AGORA2 Campylobacter jejuni subsp jejuni LMG 9081: Atrazine degradation
Organism: Campylobacter jejuni subsp jejuni LMG 9081
4 reactions and 3 genes.

- Biuret + H2O ⇌ Allophanate + Ammonium in the cytosol. biuret amidohydrolase, encoded by WP_002917788.1 or CJE139_RS07640.
- Biuret + H2O + H+ ⇌ CO2 + Ammonium + Urea in the cytosol. Biuret amidohydrolase, encoded by WP_002917788.1 or CJE139_RS07640.
- H2O + H+ + Hydroxyatrazine ⇌ Ethylamine + N-Isopropylammelide in the cytosol. 4-(Ethylamino)-2-hydroxy-6-(isopropylamino)-1,3,5-triazine ethylaminohydrolase, encoded by WP_002864519.1.
- 2-Chloro-4-hydroxy-6-amino-1,3,5-triazine + H2O ⇌ Hydrochloric Acid + Ammelide in the cytosol. 4-(Ethylamino)-2-hydroxy-6-(isopropylamino)-1,3,5-triazine ethylaminohydrolase, encoded by WP_002864519.1.

Genes: WP_002917788.1, CJE139_RS07640, WP_002864519.1